Tryptophan metabolism - Pontibacillus sp. ALD_SL1
KEGG pathway pona00380
Organism: Pontibacillus sp. ALD_SL1 (Prokaryotes > Bacteria > Bacilli > Pontibacillus)
Derived from the reference map by orthology, which does not show that the pathway is active here.
Only part of this genome's gene assignments is listed here.
Class: Metabolism > Amino acid metabolism

[Reactions]
- 3-Hydroxy-L-kynurenine => 3-Hydroxyanthranilate. 3-Hydroxy-L-kynurenine + H2O <=> 3-Hydroxyanthranilate + L-Alanine (R02668, EC 3.7.1.3). Catalysed by kynureninase: kynU (IMZ31_18130).
- 3-Hydroxyanthranilate => Cinnavalininate. 2 3-Hydroxyanthranilate + 4 Oxygen <=> Cinnavalininate + 2 Superoxide + 2 Hydrogen peroxide + 2 H+ (R02670, EC 1.11.1.21, 1.11.1.6). Catalysed by catalase: IMZ31_15475; catalase-peroxidase: katG (IMZ31_17285).
- L-Formylkynurenine => Formylanthranilate. L-Formylkynurenine + H2O <=> Formylanthranilate + L-Alanine (R03936, EC 3.7.1.3). Catalysed by kynureninase: kynU.
- L-Kynurenine => Anthranilate. L-Kynurenine + H2O <=> Anthranilate + L-Alanine (R00987, EC 3.7.1.3). Catalysed by kynureninase: kynU.
- 2-Oxoadipate => Glutaryl-CoA. 2-Oxoadipate + CoA + NAD+ <=> Glutaryl-CoA + CO2 + NADH + H+ (R01933, EC 1.2.1.-). Catalysed by dihydrolipoyl dehydrogenase: lpdA (IMZ31_07705), lpdA (IMZ31_12390); 2-oxoglutarate dehydrogenase E2 component (dihydrolipoamide succinyltransferase): odhB (IMZ31_03135).
- Acetoacetyl-CoA => Acetyl-CoA. 2 Acetyl-CoA <=> CoA + Acetoacetyl-CoA (R00238, EC 2.3.1.9). Catalysed by acetyl-CoA C-acetyltransferase: IMZ31_17710.
